No description (dengxiao01/model_contorl): Valine, leucine, and isoleucine metabolism
Organism: Archaeoglobus fulgidus DSM 4304
3 reactions and 3 genes.
The model file names no subsystems; reactions are grouped by the subsystem or pathway that their identifiers have in BiGG, VMH, KEGG or MetaCyc, so a group may be only a fragment of its pathway.

1. mnxr146819, EC 2.2.1.6, 4.1.3.18
   (2S)-2-acetolactate + CO2 <=> H(+) + 2 pyruvate  (generic compartment 1)
   Genes: ilvH;ilvN;AF_1719

2. mnxr188277, EC 2.3.3.13, 4.1.3.12
   acetyl-CoA + 3-methyl-2-oxobutanoate + H2O <=> H(+) + CoA + (2S)-2-isopropylmalate  (generic compartment 1)
   Genes: leuA;AF_0219

3. mnxr97358, EC 4.2.1.9
   3-methyl-2-oxobutanoate + H2O <=> (2R)-2,3-dihydroxy-3-methylbutanoate  (generic compartment 1)
   Genes: ilvD;AF_1014

Genes: ilvH;ilvN;AF_1719, leuA;AF_0219, ilvD;AF_1014